pyrimidine deoxyribonucleotides biosynthesis from CTP in an organism or community that the file does not name
Subsystem of output_orthofinder_from_HS (PaulineGHG/aucomana), a genome-scale metabolic model of an organism or community that the file does not name. It holds 3 reactions and 10 genes.

reaction | equation | compartment | EC | gene rule | PMID
ribonucleoside-diphosphate reductase | CDP + a reduced thioredoxin → dCDP + an oxidized thioredoxin + H2O | cytosol | - | (EC042_2873) or (EC042_2474) or (EC042_2874) or (EC042_2475) or (EC042_2982) | -
thymidylate synthase | a 5,10-methylenetetrahydrofolate + dUMP → dTMP + a 7,8-dihydrofolate | cytosol | - | EC042_3024 | -
appr-1-p processing enzyme domain protein | ATP + dTMP → ADP + dTDP | cytosol | - | (EC042_1168) or (EC042_1112) or (EC042_1146 and EC042_0271) | -